Pentose and glucuronate interconversions in Helicobacter canadensis MIT 98-5491
Subsystem of AGORA 1.03 Helicobacter canadensis MIT 98-5491, a genome-scale metabolic model of Helicobacter canadensis MIT 98-5491. It holds 4 reactions and 5 genes.

- D-ribulose 5-phosphate(2-) ⇌ D-Arabinose 5-phosphate in the cytosol. arabinose-5-phosphate isomerase (EC 5.3.1.13), encoded by 537970.15.peg.719.
- L-arabinitol + NADP+ ⇌ L-arabinose + H+ + NADPH in the cytosol. L-arabinitol:NADP oxidoreductase, encoded by 537970.15.peg.1519.
- L-Ribulose 5-phosphate ⇌ L-Xylulose 5-phosphate in the cytosol. L-ribulose-5-phosphate 3-epimerase, encoded by 537970.15.peg.425.
- H2O + 2 NAD+ + UDPglucose ⇌ 3 H+ + 2 NADH + UDP-D-glucuronate in the cytosol. UDPglucoseNAD+ oxidoreductase, encoded by 537970.15.peg.1079 or 537970.15.peg.1310.